SRR9205963.asm1 (Gibbons-Lab/2021_microbiome_course_data): Alginate biosynthesis
Organism: an organism or community that the file does not name
4 reactions and 2 genes.
The model file names no subsystems; reactions are grouped by the subsystem or pathway that their identifiers have in BiGG, VMH, KEGG or MetaCyc, so a group may be only a fragment of its pathway.

- GDP-D-mannose + H2O + 2 NAD+ → GDP D mannuronate + 3 H+ + 2 NADH in the cytosol. GDP mannose 6 dehydrogenase, encoded by k141_71_50.
- 5 GDP D mannuronate [cytosol] + H2O [cytosol] → 5 GDP [cytosol] + 5 H+ [periplasm] + Prealginate KT2440 beta 1 4 linked copolymers of beta D mannuronic acid 5 units [periplasm]. Prealginate biosynthesis from KT2440, no gene assigned.
- 5 Acetyl-CoA [cytosol] + Prealginate KT2440 beta 1 4 linked copolymers of beta D mannuronic acid 5 units [periplasm] → Alginate 5 units of D mannuronate completelly acetylated [periplasm] + 5 CoA [cytosol]. O Acetylation of Alginate  5 units   acetyl coa dependent, encoded by k141_31_162.
- Alginate 5 units of D mannuronate completelly acetylated [periplasm] → Alginate 5 units of D mannuronate completelly acetylated [extracellular space]. Alginate secretion  AlgE dependent, no gene assigned.